L-isoleucine degradation II in an organism or community that the file does not name
Subsystem of filtered-Reactions.tbl (DriesClose/Validation-PaRMMoSaHN), a genome-scale metabolic model of an organism or community that the file does not name. It holds 20 reactions and 6 genes.

reaction | equation | compartment | EC | gene rule | PMID
Ethanol:NAD+ oxidoreductase | NAD + Ethanol <=> H+ + NADH + Acetaldehyde | cytosol | 1.1.1.1 | MAHDIM_12250 | -
Glycerol:NAD+ oxidoreductase | NAD + Glycerol <=> H+ + NADH + D-Glyceraldehyde | cytosol | 1.1.1.1 | MAHDIM_01965 or MAHDIM_02315 or MAHDIM_07010 or MAHDIM_10890 or MAHDIM_12250 | -
L-Leucine:2-oxoglutarate aminotransferase | 2-Oxoglutarate + L-Leucine <=> L-Glutamate + 4MOP | cytosol | 2.6.1.42 | MAHDIM_07335 | -
L-Valine:2-oxoglutarate aminotransferase | 2-Oxoglutarate + L-Valine <=> L-Glutamate + 3-Methyl-2-oxobutanoate | cytosol | 2.6.1.42 | MAHDIM_07335 | -
L-Isoleucine:2-oxoglutarate aminotransferase | 2-Oxoglutarate + L-Isoleucine <=> L-Glutamate + 3MOP | cytosol | 2.6.1.42 | MAHDIM_07335 | -
Retinol:NAD+ oxidoreductase | NAD + Retinol <=> H+ + NADH + Retinal | cytosol | 1.1.1.1 | MAHDIM_12250 | -
Propane-1,3-diol:NAD+ 1-oxidoreductase | H+ + NADH + Propanal <=> NAD + Optal | cytosol | 1.1.1.1 | MAHDIM_12250 | -
Phenylethylalcohol:NAD+ oxidoreductase | NAD + 2-phenylethanol <=> H+ + NADH + alpha-Tolualdehyde | cytosol | 1.1.1.1 | MAHDIM_12250 | -
4-Hydroxyphenylethanol:NAD+ oxidoreductase | NAD + Tyrosol <=> H+ + NADH + 4-Hydroxyphenylacetaldehyde | cytosol | 1.1.1.1 | MAHDIM_12250 | -
rxn03282 | NAD + 5beta-Cholestane-3alpha,7alpha,26-triol <=> H+ + NADH + 3alpha,7alpha-Dihydroxy-5beta-cholestan-26-al | cytosol | 1.1.1.1 | MAHDIM_12250 | -
3,4-Dihydroxyphenylethyleneglycol:NAD+ oxidoreductase | NAD + 3,4-Dihydroxyphenylethyleneglycol <=> H+ + NADH + 3,4-Dihydroxymandelaldehyde | cytosol | 1.1.1.1 | MAHDIM_12250 | -
3-Methylbutanol:NAD(P) oxidoreductase | NAD + Isoamyl alcohol <=> H+ + NADH + 3-Methylbutanal | cytosol | 1.1.1.1 | MAHDIM_12250 | -
1-hydroxymethylnaphthalene:NAD+ oxidoreductase | NAD + 1-Naphthalenemethanol <=> H+ + NADH + 1-Naphthaldehyde | cytosol | 1.1.1.1 | MAHDIM_12250 | -
(2-naphthyl)methanol:NAD+ oxidoreductase | NAD + (2-Naphthyl)methanol <=> H+ + NADH + 2-Naphthaldehyde | cytosol | 1.1.1.1 | MAHDIM_12250 | -
Trichloroethanol:NAD+ oxidoreductase | H+ + NADH + Chloral hydrate => H2O + NAD + Trichloroethanol | cytosol | 1.1.1.1 | MAHDIM_12250 | -
alcophosphamide:NAD+ oxidoreductase | H+ + NADH + Aldophosphamide <=> NAD + Alcophosphamide | cytosol | 1.1.1.1 | MAHDIM_12250 | -
2-phenyl-1,3-propanediol monocarbamate:NAD+ oxidoreductase | NAD + 2-Phenyl-1,3-propanediol monocarbamate <=> H+ + NADH + 3-Carbamoyl-2-phenylpropionaldehyde | cytosol | 1.1.1.1 | MAHDIM_12250 | -
4-hydroxy-5-phenyltetrahydro-1,3-oxazin-2-one:NAD+ oxidoreductase | NAD + 4-Hydroxy-5-phenyltetrahydro-1,3-oxazin-2-one <=> H+ + NADH + 5-Phenyl-1,3-oxazinane-2,4-dione | cytosol | 1.1.1.1 | MAHDIM_12250 | -
trans-3-Chloro-2-propene-1-ol:NAD+ oxidoreductase | NAD + trans-3-Chloro-2-propene-1-ol <=> H+ + NADH + 3-Chloroallyl aldehyde | cytosol | 1.1.1.1 | MAHDIM_12250 | -
cis-3-Chloro-2-propene-1-ol:NAD+ oxidoreductase | NAD + cis-3-Chloro-2-propene-1-ol <=> H+ + NADH + cis-3-Chloroallyl aldehyde | cytosol | 1.1.1.1 | MAHDIM_12250 | -